One subsystem of Path2Models BMID000000141669, a genome-scale metabolic model of Geobacillus thermoglucosidasius (strain C56-YS93): 11 reactions and 19 genes.
The model assigns no subsystems; reactions are grouped by the KEGG pathway of their KEGG reaction, so a group may be only a fragment of its pathway. Arrows are two-way because the pipeline did not curate directions.

reaction | equation | compartment | EC | gene rule | PMID
D-Ribulose-5-phosphate 3-epimerase | D-xylulose 5-phosphate(2-) ⇌ D-ribulose 5-phosphate(2-) | intracellular | 5.1.3.1 | Geoth_2742 or MetaCyc_GHH3_2790_MONOMER | -
ATP:D-xylulose 5-phosphotransferase | H(+) + D-xylulose 5-phosphate(2-) + ADP ⇌ ATP + D-Xylulose | intracellular | 2.7.1.17 | Geoth_2242 | -
D-xylose aldose-ketose-isomerase | D-xylose ⇌ D-Xylulose | intracellular | 5.3.1.5 | Geoth_2243 | -
UTP:alpha-D-glucose-1-phosphate uridylyltransferase | H(+) + diphosphate(3-) + UDP-D-glucose(2-) ⇌ H(+) + UTP (3-) + alpha-D-glucose 1-phosphate(2-) | intracellular | 2.7.7.9 | Geoth_3772 or MetaCyc_GHH3_3865_MONOMER | -
UDP-glucose:NAD+ 6-oxidoreductase | H2O + UDP-D-glucose(2-) + 2 NAD(+) ⇌ 3 H(+) + 2 NADH(2-) + UDP-alpha-D-glucuronate(3-) | intracellular | 1.1.1.22 | Geoth_2067 or Geoth_3738 or MetaCyc_GHH3_302_MONOMER or MetaCyc_GHH3_2115_MONOMER or MetaCyc_GHH3_3830_MONOMER | -
D-glucuronate aldose-ketose-isomerase | D-glucopyranuronate ⇌ D-fructuronate | intracellular | 5.3.1.12 | Geoth_2254 | -
D-mannonate hydro-lyase | H2O + 2-dehydro-3-deoxy-D-gluconate ⇌ D-mannonate | intracellular | 4.2.1.8 | Geoth_2253 or MetaCyc_GHH3_2301_MONOMER | -
D-Galacturonate aldose-ketose-isomerase | D-Tagaturonate ⇌ alpha-D-galacturonate | intracellular | 5.3.1.12 | Geoth_2254 | -
L-xylulose 1-phosphate glycolaldehyde-lyase (glycerone-phosphate-forming) | H(+) + glycolaldehyde + glycerone phosphate ⇌ L-Xylulose 1-phosphate | intracellular | 4.1.2.19 | Geoth_3551 | -
2,5-dioxopentanoate:NADP+ 5-oxidoreductase | H2O + NADP(+) + 2,5-dioxopentanoate ⇌ 2 H(+) + 2-oxoglutarate + NADPH | intracellular | 1.2.1.-, 1.2.1.26, 1.2.1.3 | Geoth_0268 or Geoth_0652 or Geoth_2974 or Geoth_3494 | -
D-altronate hydro-lyase (2-dehydro-3-deoxy-D-gluconate-forming) | H2O + 2-dehydro-3-deoxy-D-gluconate ⇌ D-altronate | intracellular | 4.2.1.7 | - | -

Genes: Geoth_2742, MetaCyc_GHH3_2790_MONOMER, Geoth_2242, Geoth_2243, Geoth_3772, MetaCyc_GHH3_3865_MONOMER, Geoth_2067, Geoth_3738, MetaCyc_GHH3_302_MONOMER, MetaCyc_GHH3_2115_MONOMER, MetaCyc_GHH3_3830_MONOMER, Geoth_2254, Geoth_2253, MetaCyc_GHH3_2301_MONOMER, Geoth_3551, Geoth_0268, Geoth_0652, Geoth_2974, Geoth_3494

Subsystem: Pentose and glucuronate interconversions